One subsystem of Roseibacterium-elongatum (paromita98/RECONSTRUCTION-OF-GENOME-SCALE-METABOLIC-MODEL), a genome-scale metabolic model of Roseicyclus elongatus: 29 reactions and 5 genes.

1. Adenosine 5'-monophosphate phosphohydrolase, EC 3.1.3.5
   H2O + AMP => Phosphate + Adenosine  (cytosol)
   Genes: NZ_CP004372_1_3491049_3489517
   KEGG R00183; MetaNetX MNXR102037

2. Adenosine:phosphate alpha-D-ribosyltransferase, EC 2.4.2.1
   Phosphate + Adenosine <=> Adenine + Ribose 1-phosphate  (cytosol)
   Genes: NZ_CP004372_1_1656373_1657062
   KEGG R01561; MetaNetX MNXR103343

3. Deoxyadenosine:orthophosphate ribosyltransferase, EC 2.4.2.1
   Phosphate + Deoxyadenosine <=> Adenine + deoxyribose-1-phosphate  (cytosol)
   Genes: NZ_CP004372_1_1656373_1657062
   KEGG R02557; MetaNetX MNXR103344

4. Deoxyguanosine:orthophosphate ribosyltransferase, EC 2.4.2.2, 2.4.2.4
   Phosphate + Deoxyguanosine <=> Guanine + deoxyribose-1-phosphate  (cytosol)
   Genes: NZ_CP004372_1_1656373_1657062 or NZ_CP004372_1_3514472_3513186
   KEGG R01969; MetaNetX MNXR103346

5. Guanine aminohydrolase, EC 3.5.4.3
   H2O + H+ + Guanine => NH3 + XAN  (cytosol)
   Genes: NZ_CP004372_1_3257635_3258873
   KEGG R01676; MetaNetX MNXR100464

6. hypoxanthine:NAD+ oxidoreductase, EC 1.17.1.4, 1.1.1.204
   H2O + NAD + HYXN <=> H+ + NADH + XAN  (cytosol)
   Genes: NZ_CP004372_1_2425904_2428234
   KEGG R01768; MetaNetX MNXR100747

7. xanthine:NAD+ oxidoreductase, EC 1.17.1.4, 1.1.1.204
   H2O + NAD + XAN <=> H+ + NADH + Urate  (cytosol)
   Genes: NZ_CP004372_1_2425904_2428234
   KEGG R02103; MetaNetX MNXR105225

8. guanosine:phosphate alpha-D-ribosyltransferase, EC 2.4.2.1
   Phosphate + Guanosine <=> Ribose 1-phosphate + Guanine  (cytosol)
   Genes: NZ_CP004372_1_1656373_1657062
   KEGG R02147; MetaNetX MNXR103345

9. inosine:phosphate alpha-D-ribosyltransferase, EC 2.4.2.1
   Phosphate + Inosine <=> Ribose 1-phosphate + HYXN  (cytosol)
   Genes: NZ_CP004372_1_1656373_1657062
   KEGG R01863; MetaNetX MNXR103347

10. Deoxyinosine:orthophosphate ribosyltransferase, EC 2.4.2.2, 2.4.2.4
   Phosphate + Deoxyinosine <=> HYXN + deoxyribose-1-phosphate  (cytosol)
   Genes: NZ_CP004372_1_1656373_1657062 or NZ_CP004372_1_3514472_3513186
   KEGG R02748; MetaNetX MNXR103348

11. deoxyuridine:orthophosphate 2-deoxy-D-ribosyltransferase, EC 2.4.2.2, 2.4.2.4
   Phosphate + Deoxyuridine <=> Uracil + deoxyribose-1-phosphate  (cytosol)
   Genes: NZ_CP004372_1_1656373_1657062 or NZ_CP004372_1_3514472_3513186
   KEGG R02484; MetaNetX MNXR97818

12. purine-nucleoside:phosphate ribosyltransferase, EC 2.4.2.1
   Phosphate + Nebularine <=> Ribose 1-phosphate + Purine  (cytosol)
   Genes: NZ_CP004372_1_1656373_1657062
   KEGG R08368; MetaNetX MNXR103350

13. Cytidine-5'-monophosphate phosphohydrolase, EC 3.1.3.5
   H2O + CMP => Phosphate + Cytidine  (cytosol)
   Genes: NZ_CP004372_1_3491049_3489517
   KEGG R00511; MetaNetX MNXR102034

14. Uridine 5'-monophosphate phosphohydrolase, EC 3.1.3.5
   H2O + UMP => Phosphate + Uridine  (cytosol)
   Genes: NZ_CP004372_1_3491049_3489517
   KEGG R00963; MetaNetX MNXR102032

15. Inosine 5'-monophosphate phosphohydrolase, EC 3.1.3.5
   H2O + IMP => Phosphate + Inosine  (cytosol)
   Genes: NZ_CP004372_1_3491049_3489517
   KEGG R01126; MetaNetX MNXR102030

16. Guanosine 5'-monophosphate phosphohydrolase, EC 3.1.3.5
   H2O + GMP => Phosphate + Guanosine  (cytosol)
   Genes: NZ_CP004372_1_3491049_3489517
   KEGG R01227; MetaNetX MNXR100381

17. Thymidylate 5'-phosphohydrolase, EC 3.1.3.5
   H2O + dTMP => Phosphate + Thymidine  (cytosol)
   Genes: NZ_CP004372_1_3491049_3489517
   KEGG R01569; MetaNetX MNXR102035

18. 2'-Deoxycytidine 5'-monophosphate phosphohydrolase, EC 3.1.3.5
   H2O + dCMP => Phosphate + Deoxycytidine  (cytosol)
   Genes: NZ_CP004372_1_3491049_3489517
   KEGG R01664; MetaNetX MNXR102033

19. 2'-Deoxyguanosine 5'-monophosphate phosphohydrolase, EC 3.1.3.5
   H2O + dGMP => Phosphate + Deoxyguanosine  (cytosol)
   Genes: NZ_CP004372_1_3491049_3489517
   KEGG R01968; MetaNetX MNXR102038

20. 2'-Deoxyadenosine 5'-monophosphate phosphohydrolase, EC 3.1.3.5
   H2O + dAMP => Phosphate + Deoxyadenosine  (cytosol)
   Genes: NZ_CP004372_1_3491049_3489517
   KEGG R02088; MetaNetX MNXR102036

21. 2'-Deoxyuridine 5'-monophosphate phosphohydrolase, EC 3.1.3.5
   H2O + dUMP => Phosphate + Deoxyuridine  (cytosol)
   Genes: NZ_CP004372_1_3491049_3489517
   KEGG R02102; MetaNetX MNXR102028

22. Nicotinamide ribonucleotide phosphohydrolase, EC 3.1.3.5
   H2O + Nicotinamide ribonucleotide => Phosphate + N-Ribosylnicotinamide  (cytosol)
   Genes: NZ_CP004372_1_3491049_3489517
   KEGG R02323; MetaNetX MNXR101970

23. N-Ribosylnicotinamide:orthophosphate ribosyltransferase, EC 2.4.2.1
   Phosphate + N-Ribosylnicotinamide => H+ + Nicotinamide + Ribose 1-phosphate  (cytosol)
   Genes: NZ_CP004372_1_1656373_1657062
   KEGG R02294; MetaNetX MNXR103048

24. Xanthosine 5'-phosphate phosphohydrolase, EC 3.1.3.5
   H2O + XMP => Phosphate + Xanthosine  (cytosol)
   Genes: NZ_CP004372_1_3491049_3489517
   KEGG R02719; MetaNetX MNXR102029

25. Xanthosine:orthophosphate ribosyltransferase, EC 2.4.2.1
   Phosphate + Xanthosine => Ribose 1-phosphate + XAN  (cytosol)
   Genes: NZ_CP004372_1_1656373_1657062
   KEGG R02297; MetaNetX MNXR103349

26. Nicotinate D-ribonucleotide phosphohydrolase, EC 3.1.3.5
   H2O + Nicotinate ribonucleotide => Phosphate + Nicotinate D-ribonucleoside  (cytosol)
   Genes: NZ_CP004372_1_3491049_3489517
   KEGG R03346; MetaNetX MNXR102027

27. Nicotinate D-ribonucleoside:orthophosphate ribosyltransferase, EC 2.4.2.1
   Phosphate + Nicotinate D-ribonucleoside => H+ + Ribose 1-phosphate + Niacin  (cytosol)
   Genes: NZ_CP004372_1_1656373_1657062
   KEGG R02295; MetaNetX MNXR102011

28. 5'-ribonucleotide phosphohydrolase, EC 3.1.3.5
   H2O + 5'-Ribonucleotide => Phosphate + H+ + Ribonucleoside  (cytosol)
   Genes: NZ_CP004372_1_3491049_3489517
   KEGG R07297; MetaNetX MNXR110972

29. 5'-nucleotidase (dIMP), EC 3.1.3.5
   H2O + dIMP => Phosphate + Deoxyinosine  (cytosol)
   Genes: NZ_CP004372_1_3491049_3489517

Genes: NZ_CP004372_1_3491049_3489517, NZ_CP004372_1_1656373_1657062, NZ_CP004372_1_3257635_3258873, NZ_CP004372_1_2425904_2428234, NZ_CP004372_1_3514472_3513186

Subsystem: guanosine nucleotides degradation III